One subsystem of AGORA2 Arcobacter butzleri JV22, a genome-scale metabolic model of Arcobacter butzleri JV22, version 2.01: 16 reactions and 16 genes.

reaction | equation | compartment | EC | gene rule | PMID
Methyltransferase | 5 Methyltetrahydropteroyltri L glutamate + S-Adenosyl-L-homocysteine + H+ <=> S-Adenosyl-L-methionine + Tetrahydropteroyltri L glutamate | cytosol | 2.1.1.- | HMPREF9401_RS09265 | -
homoserine O-trans-acetylase | Acetyl-CoA + L-homoserine <=> O-Acetyl-L-homoserine + CoA | cytosol | 2.3.1.31 | 888827.3.77.peg | -
O-acetylhomoserine (thiol)-lyase | O-Acetyl-L-homoserine + Hydrogen sulfide => Acetate + H+ + L-homocysteine | cytosol | 2.5.1.49 | 888827.3.2022.peg | -
O-Acetyl-L-homoserine acetate-lyase | O-Acetyl-L-homoserine + Reduced thioredoxin + thiosulfate(2-) <=> Acetate + H+ + L-homocysteine + Sulfite + Oxidized thioredoxin | cytosol | 2.5.1.49 | HMPREF9401_RS09915 | -
cysteine synthase (Thiosulfate) | O-Acetyl-L-serine + Reduced thioredoxin + thiosulfate(2-) <=> Acetate + L-cysteine + H+ + Sulfite + Oxidized thioredoxin | cytosol | 2.5.1.47 | HMPREF9401_RS11490 or HMPREF9401_RS11665 | -
Cysteine Desulfhydrase | L-cysteine + H2O => Hydrogen sulfide + Ammonium + Pyruvate | cytosol | 4.4.1.1 | HMPREF9401_RS04335 or HMPREF9401_RS06675 | -
O-Acetyl-L-homoserine succinate-lyase (adding cysteine) | O-Acetyl-L-homoserine + L-cysteine => Acetate + L-cystathionine + H+ | cytosol | 2.5.1.48 | 888827.3.387.peg | -
Cystathionine G-Lyase | L-cystathionine + H2O => 2-Oxobutanoate + L-cysteine + Ammonium | cytosol | 4.4.1.1 | HMPREF9401_RS04335 | -
O-succinylhomoserine lyase (elimination), reversible | H2O + O-Succinyl-L-homoserine <=> 2-Oxobutanoate + H+ + Ammonium + Succinate | cytosol | 4.2.99.9 | HMPREF9401_RS04340 | -
O-succinylhomoserine lyase reversible | L-cysteine + O-Succinyl-L-homoserine <=> L-cystathionine + H+ + Succinate | cytosol | 4.2.99.9 | HMPREF9401_RS04340 | -
Methionine Synthase | 5-Methyltetrahydrofolate + L-homocysteine => H+ + L-methionine + 5,6,7,8-Tetrahydrofolate | cytosol | 2.1.1.13 | 888827.3.1391.peg | -
Methionine Adenosyltransferase | ATP + H2O + L-methionine => S-Adenosyl-L-methionine + phosphate + Diphosphate | cytosol | 2.5.1.6 | HMPREF9401_RS07320 | -
5 methyltetrahydropteroyltriglutamate homocysteine S methyltransferase | 5 Methyltetrahydropteroyltri L glutamate + L-homocysteine => L-methionine + Tetrahydropteroyltri L glutamate | cytosol | 2.1.1.14 | 888827.3.1888_18.peg | -
RE3009C | Phosphoadenosine phosphosulfate + Reduced thioredoxin => 2 H+ + adenosine 3,5-bismonophosphate(4-) + Sulfite + Oxidized thioredoxin | cytosol | - | HMPREF9401_RS09930 and HMPREF9401_RS09930 | -
S-ribosylhomocysteine cleavage enzyme | S-Ribosyl-L-homocysteine => 4,5-dihydroxy-2,3-pentanedione + L-homocysteine | cytosol | 4.4.1.21 | HMPREF9401_RS05545 | -
Serine acetyltransferase (EC 2.3.1.30) | Acetyl-CoA + L-serine => O-Acetyl-L-serine + CoA | cytosol | 2.3.1.30 | 888827.3.563_1.peg | -

Subsystem: Methionine and cysteine metabolism